Vitamin B6 metabolism in Ligilactobacillus salivarius
Subsystem of Lactobacillus salivarius strain 778_LSAL (Tjmoutinho/Lactobacillus), a genome-scale metabolic model of Ligilactobacillus salivarius. It holds 7 reactions and 5 genes.
The model file names no subsystems; reactions are grouped by the subsystem or pathway that their identifiers have in BiGG, VMH, KEGG or MetaCyc, so a group may be only a fragment of its pathway.

reaction | equation | compartment | EC | gene rule | PMID
D-erythrose 4-phosphate:NAD+ oxidoreductase | H2O + NAD + D-Erythrose4-phosphate => NADH + 2 H+ + 4-Phosphoerythronate | cytosol | 1.2.1.72 | 1624_._28_._peg_._1811 | -
ATP:pyridoxal 5'-phosphotransferase | ATP + Pyridoxal <=> ADP + Pyridoxal phosphate + H+ | cytosol | 2.7.1.35 | 1624_._28_._peg_._930 or 1624_._28_._peg_._1005 | -
O-Phospho-4-hydroxy-L-threonine phospho-lyase (adding water) | H2O + 4-(Phosphonooxy)-threonine => Phosphate + 4-Hydroxy-L-threonine | cytosol | 4.2.3.1 | 1624_._28_._peg_._1002 | -
ATP:pyridoxine 5'-phosphotransferase | ATP + Pyridoxol <=> ADP + H+ + Pyridoxine phosphate | cytosol | 2.7.1.-, 2.7.1.35 | 1624_._28_._peg_._930 or 1624_._28_._peg_._1005 | -
ATP:pyridoxal 5'-phosphotransferase | ATP + PM <=> ADP + H+ + Pyridoxamine phosphate | cytosol | 2.7.1.35 | 1624_._28_._peg_._930 or 1624_._28_._peg_._1005 | -
O-Phospho-4-hydroxy-L-threonine:2-oxoglutarate aminotransferase | 2-Oxoglutarate + 4-(Phosphonooxy)-threonine <=> L-Glutamate + 2-Oxo-3-hydroxy-4-phosphobutanoate | cytosol | 2.6.1.52 | 1624_._28_._peg_._1864 | -
Pyridoxal 5-phosphate synthase | L-Glutamine + Glyceraldehyde3-phosphate + D-Ribulose5-phosphate => 3 H2O + Phosphate + Pyridoxal phosphate + L-Glutamate + H+ | cytosol | - | - | -